# Cardiolipin Biosynthesis CL(i-13:0/14:0/i-14:0/i-21:0) (SMP0231520, PW233263)

Organism: Homo sapiens
Category: Metabolite Pathway / Metabolic

## Description
Cardiolipin (CL) is an important component of the inner mitochondrial membrane where it constitutes about 20% of the total lipid composition. It is essential for the optimal function of numerous enzymes that are involved in mitochondrial energy metabolism (Wikipedia). Cardiolipin biosynthesis occurs mainly in the mitochondria, but there also exists an alternative synthesis route for CDP-diacylglycerol that takes place in the endoplasmic reticulum. This second route may supplement this pathway. All membrane-localized enzymes are coloured dark green in the image. First, dihydroxyacetone phosphate (or glycerone phosphate) from glycolysis is used by the cytosolic enzyme glycerol-3-phosphate dehydrogenase [NAD(+)] to synthesize sn-glycerol 3-phosphate. Second, the mitochondrial outer membrane enzyme glycerol-3-phosphate acyltransferase esterifies an acyl-group to the sn-1 position of sn-glycerol 3-phosphate to form 1-acyl-sn-glycerol 3-phosphate (lysophosphatidic acid or LPA). Third, the enzyme 1-acyl-sn-glycerol-3-phosphate acyltransferase converts LPA into phosphatidic acid (PA or 1,2-diacyl-sn-glycerol 3-phosphate) by esterifying an acyl-group to the sn-2 position of the glycerol backbone. PA is then transferred to the inner mitochondrial membrane to continue cardiolipin synthesis. Fourth, magnesium-dependent phosphatidate cytidylyltransferase catalyzes the conversion of PA into CDP-diacylglycerol. Fifth, CDP-diacylglycerol--glycerol-3-phosphate 3-phosphatidyltransferase synthesizes phosphatidylglycerophosphate (PGP). Sixth, phosphatidylglycerophosphatase and protein-tyrosine phosphatase dephosphorylates PGP to form phosphatidylglycerol (PG). Last, cardiolipin synthase catalyzes the synthesis of cardiolipin by transferring a phosphatidyl group from a second CDP-diacylglycerol to PG. It requires a divalent metal cation cofactor.

## Proteins
Glycerol-3-phosphate dehydrogenase [NAD(+)], cytoplasmic (GPD1, P21695); 1-Acyl-sn-glycerol-3-phosphate acyltransferase epsilon (AGPAT5, Q9NUQ2); Phosphatidate cytidylyltransferase 2 (CDS2, O95674); CDP-diacylglycerol--glycerol-3-phosphate 3-phosphatidyltransferase, mitochondrial (PGS1, Q32NB8); Phosphatidylglycerophosphatase and protein-tyrosine phosphatase 1 (PTPMT1, Q8WUK0); Cardiolipin synthase (CRLS1, Q9UJA2); Glycerol-3-phosphate acyltransferase

## Genes in the diagram
GPAM

## Metabolites
CDP-DG(i-14:0/i-21:0); Coenzyme A; Cytidine monophosphate; Cytidine triphosphate; Dihydroxyacetone phosphate; Glycerol 3-phosphate; Hydrogen Ion; Isotridecanoyl-CoA; LysoPA(i-13:0/0:0); NAD; NADH; PG(16:0/16:0); Phosphate; Pyrophosphate; Tetradecanoyl-CoA ; Water

## Reactions among these elements
1. Dihydroxyacetone phosphate + NADH => Glycerol 3-phosphate + NAD; catalysed by Glycerol-3-phosphate dehydrogenase [NAD(+)], cytoplasmic (GPD1)
2. Isotridecanoyl-CoA + Glycerol 3-phosphate => Coenzyme A + LysoPA(i-13:0/0:0); catalysed by Glycerol-3-phosphate acyltransferase (GPAM)

## References
PMID 16678169, PMID 21173190, PMID 22409430, PMID 18238778, PMID 16460752, PMID 24549054, PMID 7772607, PMID 14702039, PMID 17974005